Vitamin B12 metabolism in Escherichia coli KTE76
Subsystem of AGORA2 Escherichia coli KTE76, a genome-scale metabolic model of Escherichia coli KTE76, version 2.01. It holds 21 reactions and 15 genes.

1. adenosylcobinamide amidohydrolase (ADCOBASr), EC 3.5.1.90
   adenosyl-cobyric acid + 1-Aminopropan-2-ol <=> Adenosyl cobinamide + H2O  (cytosol)
   Genes: WP_001308626.1
   MetaNetX MNXR81558

2. Adenosyl cobinamide kinase (ADOCBIK), EC 2.7.1.156
   Adenosyl cobinamide + ATP => Adenosyl cobinamide phosphate + ADP + H+  (cytosol)
   Genes: WP_000951847.1 or A1UO_RS00690
   MetaNetX MNXR81559

3. Adenosyl cobinamide phosphate guanyltransferase (ACBIPGT), EC 2.7.1.156
   Adenosyl cobinamide phosphate + GTP + H+ => Adenosine-GDP-cobinamide + Diphosphate  (cytosol)
   Genes: 1182683.3.2140_35.peg
   MetaNetX MNXR356

4. Adenosylcobalamin 5-phosphate synthase (ADOCBLS), EC 3.1.3.73
   Adenosine-GDP-cobinamide + N1-(alpha-D-ribosyl)-5,6-dimethylbenzimidazole => Adenosylcobalamin + GMP + H+  (cytosol)
   Genes: 1182683.3.2139_37.peg
   MetaNetX MNXR81563

5. cob(I)alamin adenosyltransferase (CBLAT), EC 2.5.1.17
   ATP + Cob(I)alamin + H+ <=> Adenosylcobalamin + triphosphate(5-)  (cytosol)
   MetaNetX MNXR81874

6. Cobinamide adenyltransferase (CBIAT), EC 2.5.1.17
   ATP + Cobinamide + H+ <=> Adenosyl cobinamide + triphosphate(5-)  (cytosol)
   Genes: A1UO_RS18070 or A1UO_RS21295
   MetaNetX MNXR81868

7. Adenosyl cobinamide kinase (GTP) (ADOCBIK2), EC 2.7.1.156
   Adenosyl cobinamide + GTP => Adenosyl cobinamide phosphate + GDP + H+  (cytosol)
   Genes: A1UO_RS00690 or WP_000951847.1
   MetaNetX MNXR85460

8. adenosylcobinamide-phosphate synthase (ADCPS1), EC 6.3.1.10
   adenosyl-cobyric acid + 1-Aminopropan-2-ol + ATP => Adenosyl cobinamide + ADP + H+ + phosphate  (cytosol)
   Genes: 1182683.3.1145.peg
   MetaNetX MNXR81553

9. adenosylcobinamide-phosphate synthase (ADCPS2), EC 6.3.1.10
   adenosyl-cobyric acid + D-1-Aminopropan-2-ol O-phosphate + ATP => Adenosyl cobinamide phosphate + ADP + H+ + phosphate  (cytosol)
   Genes: 1182683.3.1145.peg
   MetaNetX MNXR469

10. precorrin-4 C11-methyltransferase (CPC4MT), EC 2.1.1.133
   S-Adenosyl-L-methionine + cobalt-precorrin 4 => S-Adenosyl-L-homocysteine + cobalt-precorrin 5 + H+  (cytosol)
   MetaNetX MNXR68568

11. S adenosyl L methionine precorrin 1 C methyltransferase (P1CM)
   S-Adenosyl-L-methionine + Precorrin 1 <=> S-Adenosyl-L-homocysteine + dihydrosirohydrochlorin  (cytosol)
   Genes: A1UO_RS07145
   MetaNetX MNXR6043

12. S adenosyl L methionine uroporphyrinogen III C methyltransferase (UPP3MT3)
   S-Adenosyl-L-methionine + Uroporphyrinogen III <=> S-Adenosyl-L-homocysteine + H+ + Precorrin 1  (cytosol)
   Genes: A1UO_RS07145
   MetaNetX MNXR5475

13. sirohydrochlorin dehydrogenase (NAD) (SHCHD2), EC 1.3.1.76, 2.1.1.107
   dihydrosirohydrochlorin + NAD+ => H+ + NADH + sirohydrochlorin  (cytosol)
   Genes: 1182683.3.3726_1_2.peg or 1182683.3.3726_1_2.peg
   MetaNetX MNXR69898

14. sirohydrochlorin ferrochelatase (SHCHF), EC 2.1.1.107, 1.3.1.76, 4.99.1.4
   Fe2+ + sirohydrochlorin => 3 H+ + Siroheme  (cytosol)
   Genes: A1UO_RS07145
   MetaNetX MNXR69900

15. precorrin-5 C1-methyltransferase (CPC5MT), EC 2.1.1.-
   S-Adenosyl-L-methionine + cobalt-precorrin 5 + H2O => Acetaldehyde + S-Adenosyl-L-homocysteine + cobalt-precorrin 6 + H+  (cytosol)
   MetaNetX MNXR68569

16. Oxygen Independent coproporphyrinogen-III oxidase (CPPPGO2), EC 1.3.99.22
   2 S-Adenosyl-L-methionine + Coproporphyrinogen III => 2 CO2 + 2 5-Deoxyadenosine + 2 L-methionine + Protoporphyrinogen IX  (cytosol)
   Genes: A1UO_RS04530
   MetaNetX MNXR1273

17. protoporphyrinogen oxidase (anaerobic) (PPPGO3), EC 1.3.3.4
   3 Fumarate + Protoporphyrinogen IX => Protoporphyrin + 3 Succinate  (cytosol)
   Genes: A1UO_RS04610
   MetaNetX MNXR69778

18. cob(II)yrinic acid a,c-diamide reductase (CYRDAR), EC 1.16.8.1
   2 Cob(II)yrinate a,c diamide + NADH => 2 Cob(I)yrinate a,c diamide + H+ + NAD+  (cytosol)
   MetaNetX MNXR71302

19. cob(I)yrinic acid a,c-diamide adenosyltransferase (CYRDAAT), EC 2.5.1.17
   ATP + Cob(I)yrinate a,c diamide + H+ => Adenosyl cobyrinate diamide + triphosphate(5-)  (cytosol)
   Genes: 1182683.3.1378_29.peg or 1182683.3.697_31.peg
   MetaNetX MNXR82082

20. L threonine kinase (LTHRK), EC 2.7.1.177
   ATP + L-threonine => ADP + H+ + L-Threonine O-3-phosphate  (cytosol)
   MetaNetX MNXR27465

21. alpha-ribazole 5-phosphate phosphatase (RZ5PP), EC 3.1.3.-
   N1-(5-Phospho-alpha-D-ribosyl)-5,6-dimethylbenzimidazole + H2O => phosphate + N1-(alpha-D-ribosyl)-5,6-dimethylbenzimidazole  (cytosol)
   Genes: A1UO_RS21655
   MetaNetX MNXR4671

Genes: 1182683.3.2140_35.peg, WP_001308626.1, 1182683.3.1145.peg, WP_000951847.1, A1UO_RS00690, 1182683.3.2139_37.peg, A1UO_RS18070, A1UO_RS21295, A1UO_RS04530, 1182683.3.1378_29.peg, 1182683.3.697_31.peg, A1UO_RS07145, A1UO_RS04610, A1UO_RS21655, 1182683.3.3726_1_2.peg